# Cardiolipin Biosynthesis CL(8:0/i-15:0/20:0/a-25:0) (SMP0506216)

Organism: Mus musculus
Category: Metabolite Pathway / Metabolic

## Description
Cardiolipin (CL) is an important component of the inner mitochondrial membrane where it constitutes about 20% of the total lipid composition. It is essential for the optimal function of numerous enzymes that are involved in mitochondrial energy metabolism (Wikipedia). Cardiolipin biosynthesis occurs mainly in the mitochondria, but there also exists an alternative synthesis route for CDP-diacylglycerol that takes place in the endoplasmic reticulum. This second route may supplement this pathway. All membrane-localized enzymes are coloured dark green in the image. First, dihydroxyacetone phosphate (or glycerone phosphate) from glycolysis is used by the cytosolic enzyme glycerol-3-phosphate dehydrogenase [NAD(+)] to synthesize sn-glycerol 3-phosphate. Second, the mitochondrial outer membrane enzyme glycerol-3-phosphate acyltransferase esterifies an acyl-group to the sn-1 position of sn-glycerol 3-phosphate to form 1-acyl-sn-glycerol 3-phosphate (lysophosphatidic acid or LPA). Third, the enzyme 1-acyl-sn-glycerol-3-phosphate acyltransferase converts LPA into phosphatidic acid (PA or 1,2-diacyl-sn-glycerol 3-phosphate) by esterifying an acyl-group to the sn-2 position of the glycerol backbone. PA is then transferred to the inner mitochondrial membrane to continue cardiolipin synthesis. Fourth, magnesium-dependent phosphatidate cytidylyltransferase catalyzes the conversion of PA into CDP-diacylglycerol. Fifth, CDP-diacylglycerol--glycerol-3-phosphate 3-phosphatidyltransferase synthesizes phosphatidylglycerophosphate (PGP). Sixth, phosphatidylglycerophosphatase and protein-tyrosine phosphatase dephosphorylates PGP to form phosphatidylglycerol (PG). Last, cardiolipin synthase catalyzes the synthesis of cardiolipin by transferring a phosphatidyl group from a second CDP-diacylglycerol to PG. It requires a divalent metal cation cofactor.

## Proteins
Glycerol-3-phosphate dehydrogenase [NAD(+)], cytoplasmic (Gpd1, P13707); Glycerol-3-phosphate dehydrogenase [NAD(+)], cytoplasmic (Gpd1, Q5DTS5); 1-Acyl-sn-glycerol-3-phosphate acyltransferase epsilon (Agpat5, Q9D1E8); 1-acyl-sn-glycerol-3-phosphate acyltransferase epsilon (Agpat5, Q8CGN6); Phosphatidate cytidylyltransferase 2 (Cds2, Q99L43); Phosphatidate cytidylyltransferase 2 (Cds2, Q6NSU1); CDP-diacylglycerol--glycerol-3-phosphate 3-phosphatidyltransferase, mitochondrial (Pgs1, Q8BHF7); CDP-diacylglycerol--glycerol-3-phosphate 3-phosphatidyltransferase, mitochondrial (Pgs1, Q8R4R7); Phosphatidylglycerophosphatase and protein-tyrosine phosphatase 1 (Ptpmt1, Q66GT5); Phosphatidylglycerophosphatase and protein-tyrosine phosphatase 1 (Ptpmt1, Q9D622); Glycerol-3-phosphate acyltransferase; Cardiolipin synthase

## Genes in the diagram
Gpam, Crls1

## Metabolites
Coenzyme A; Cytidine monophosphate; Cytidine triphosphate; Dihydroxyacetone phosphate; Glycerol 3-phosphate; Hydrogen Ion; Isopentadecanoyl-CoA; LysoPA(8:0/0:0); NAD; NADH; Octanoyl-CoA; PA(8:0/i-15:0); PG(16:0/16:0); Phosphate; Pyrophosphate; Water

## Reactions among these elements
1. Dihydroxyacetone phosphate + NADH => Glycerol 3-phosphate + NAD; enzyme: Glycerol-3-phosphate dehydrogenase [NAD(+)], cytoplasmic (Gpd1)
2. Octanoyl-CoA + Glycerol 3-phosphate => Coenzyme A + LysoPA(8:0/0:0); enzyme: Glycerol-3-phosphate acyltransferase (Gpam)
3. LysoPA(8:0/0:0) + Isopentadecanoyl-CoA => Coenzyme A + PA(8:0/i-15:0); enzyme: 1-Acyl-sn-glycerol-3-phosphate acyltransferase epsilon

## References
PMID 3027100, PMID 3755721, PMID 3015943, PMID 1721057, PMID 16682971, PMID 16141072